# De Novo Triacylglycerol Biosynthesis TG(10:0/i-22:0/i-24:0) (SMP0105214, PW106255)

Organism: Rattus norvegicus
Category: Metabolic

## Summary
A triglyceride (TG, triacylglycerol, TAG, or triacylglyceride) is an ester derived from glycerol and three fatty acids. Triglycerides are the main constituents of body fat in humans and other animals, as well as vegetable fat. They are also present in the blood to enable the bidirectional transference of adipose fat and blood glucose from the liver, and are a major component of human skin oils (Wikipedia). De novo biosynthesis of triglycerides is also known as the phosphatidic acid pathway, and it is mainly associated with the liver and adipose tissue. All membrane-localized enzymes are coloured dark green in the image. First, dihydroxyacetone phosphate (or glycerone phosphate) from glycolysis is used by the cytosolic enzyme glycerol-3-phosphate dehydrogenase [NAD(+)] to synthesize sn-glycerol 3-phosphate. Second, the mitochondrial outer membrane enzyme glycerol-3-phosphate acyltransferase esterifies an acyl-group to the sn-1 position of sn-glycerol 3-phosphate to form 1-acyl-sn-glycerol 3-phosphate (lysophosphatidic acid or LPA). The next three steps are localized to the endoplasmic reticulum membrane. The enzyme 1-acyl-sn-glycerol-3-phosphate acyltransferase converts LPA into phosphatidic acid (1,2-diacyl-sn-glycerol 3-phosphate) by esterifying an acyl-group to the sn-2 position of the glycerol backbone. Next, magnesium-dependent phosphatidate phosphatase catalyzes the conversion of phosphatidic acid into diacylglycerol. Last, the enzyme diacylglycerol O-acyltransferase synthesizes triacylglycerol from diacylglycerol and a fatty acyl-CoA.

## Reactions
1. NADH + Dihydroxyacetone phosphate + Hydrogen Ion => NAD + Glycerol 3-phosphate; catalyst: Glycerol-3-phosphate dehydrogenase [NAD(+)], cytoplasmic (Gpd1l)
2. Decanoyl-CoA + Glycerol 3-phosphate => Coenzyme A + LPA(10:0/0:0); catalyst: Glycerol-3-phosphate acyltransferase 2, mitochondrial (Gpat2)
3. Transport: LPA(10:0/0:0) [Mitochondrial Outer Membrane] => LPA(10:0/0:0) [Endoplasmic Reticulum Membrane]
4. LPA(10:0/0:0) + Isodocosanoyl-CoA => Coenzyme A + PA(10:0/i-22:0); catalyst: 1-acylglycerol-3-phosphate O-acyltransferase 1
5. Water + PA(10:0/i-22:0) => DG(10:0/i-22:0/0:0) + Phosphate; catalyst: Lipin 2
6. Isotetracosanoyl-CoA + DG(10:0/i-22:0/0:0) => Coenzyme A + TG(10:0/i-22:0/i-24:0); catalyst: Diacylglycerol O-acyltransferase (Dgat1)

## Linked pathways
Glycolysis via Dihydroxyacetone phosphate

## Proteins
Glycerol-3-phosphate dehydrogenase [NAD(+)] (Gpd1l, D3ZAP9); Glycerol-3-phosphate acyltransferase 2, mitochondrial (Gpat2, D3ZI76); 1-acylglycerol-3-phosphate O-acyltransferase 1; Lipin 2; Diacylglycerol O-acyltransferase 1 (Dgat1, Q9ERM3)

## Metabolites
Coenzyme A; DG(10:0/i-22:0/0:0); Decanoyl-CoA; Dihydroxyacetone phosphate; Glycerol 3-phosphate; Hydrogen Ion; Isodocosanoyl-CoA; Isotetracosanoyl-CoA; LPA(10:0/0:0); NAD; NADH; PA(10:0/i-22:0); Phosphate; TG(10:0/i-22:0/i-24:0); Water